One subsystem of 515619.6.PATRIC.KEGGprot.bhi (csbl/cdifficile_diet_interactions), a genome-scale metabolic model of an organism or community that the file does not name: 3 reactions and 2 genes.
The model file names no subsystems; reactions are grouped by the subsystem or pathway that their identifiers have in BiGG, VMH, KEGG or MetaCyc, so a group may be only a fragment of its pathway.
Gene identifiers with a prefix, such as arf:AR1Y2_2497, appear to be sequence matches in KEGG and can belong to other species.

- Butanal + NADH + H+ <-> n-Butanol + NAD in the cytosol. rxn02527 (EC 1.1.1.-), encoded by arf:AR1Y2_2497.
- NADPH + H+ + Butanal <-> NADP + n-Butanol in the cytosol. ENZRXN-201-RXN (EC 1.1.1.-), encoded by arf:AR1Y2_2497.
- Phosphate + Butyryl-CoA <-> Butanoylphosphate + CoA in the cytosol. Butanoyl-Coa:Phosphate Butanoyltransferase (EC 2.3.1.19), encoded by ddf:DEFDS_1240.

Subsystem: Butanoate metabolism